One subsystem of Exported by metabolic package - OptFlux Project (Fxe/biomodels), a genome-scale metabolic model of an organism or community that the file does not name: 37 reactions.
The model file names no subsystems; reactions are grouped by the subsystem or pathway that their identifiers have in BiGG, VMH, KEGG or MetaCyc, so a group may be only a fragment of its pathway.

1. Cobalt transport in via permease (no H+)
   Co2+_Co [extra Cellular] => Co2+_Co [cytosol]

2. Nickel (+2) transport in via permease (no H+)
   nickel [extra Cellular] => nickel [cytosol]

3. Aerobactin reductase
   2 Aerobactin_C22H36N4O13 + Reduced riboflavin_C17H22N4O6 => Riboflavin_C17H20N4O6 + 2 aerobactin minus Fe3_C22H33N4O13 + 2 H+ + 2 Fe2+_Fe  (cytosol)

4. Aerobactin secretion (to periplasm)
   aerobactin minus Fe3_C22H33N4O13 [cytosol] + H+ [extra Cellular] => H+ [cytosol] + aerobactin minus Fe3_C22H33N4O13 [extra Cellular]

5. Aerobactin reductase
   Reduced FMN_C17H21N4O9P + 2 Aerobactin_C22H36N4O13 => 2 aerobactin minus Fe3_C22H33N4O13 + 2 H+ + FMN_C17H21N4O9P + 2 Fe2+_Fe  (cytosol)

6. Aerobactin reductase
   2 Aerobactin_C22H36N4O13 + Flavin adenine dinucleotide reduced_C27H35N9O15P2 => 2 aerobactin minus Fe3_C22H33N4O13 + 2 H+ + Flavin adenine dinucleotide oxidized_C27H33N9O15P2 + 2 Fe2+_Fe  (cytosol)

7. Phosphate transport via ABC system (uptake, periplasm), EC 3.6.3.27
   H2O_H2O [cytosol] + Phosphate_H3O4P [extra Cellular] + ATP_C10H16N5O13P3 [cytosol] => H+ [cytosol] + 2 Phosphate_H3O4P [cytosol] + ADP_C10H15N5O10P2 [cytosol]

8. Potassium transport in via proton symport
   H+ [extra Cellular] + potassium_K [extra Cellular] => H+ [cytosol] + potassium_K [cytosol]

9. Iron (II) transport in via proton symport
   H+ [extra Cellular] + Fe2+_Fe [extra Cellular] => H+ [cytosol] + Fe2+_Fe [cytosol]

10. Coprogen(Fe(III)) reductase
   Reduced FMN_C17H21N4O9P + 2 coprogen_C35H52N6O13Fe => 2 H+ + FMN_C17H21N4O9P + 2 coprogen unloaded (no Fe(III))_C35H52N6O13 + 2 Fe2+_Fe  (cytosol)

11. Coprogen unloaded secretion
   H+ [extra Cellular] + coprogen unloaded (no Fe(III))_C35H52N6O13 [cytosol] => H+ [cytosol] + coprogen unloaded (no Fe(III))_C35H52N6O13 [extra Cellular]

12. Coprogen(Fe(III)) reductase
   Flavin adenine dinucleotide reduced_C27H35N9O15P2 + 2 coprogen_C35H52N6O13Fe => 2 H+ + 2 coprogen unloaded (no Fe(III))_C35H52N6O13 + Flavin adenine dinucleotide oxidized_C27H33N9O15P2 + 2 Fe2+_Fe  (cytosol)

13. Coprogen(Fe(III)) reductase
   Reduced riboflavin_C17H22N4O6 + 2 coprogen_C35H52N6O13Fe => Riboflavin_C17H20N4O6 + 2 H+ + 2 coprogen unloaded (no Fe(III))_C35H52N6O13 + 2 Fe2+_Fe  (cytosol)

14. Magnesium (Mg+2) transport in/out via proton antiport
   2 H+ [cytosol] + magnesium_Mg [extra Cellular] => magnesium_Mg [cytosol] + 2 H+ [extra Cellular]

15. Ferric 2,3-dihydroxybenzoylserine transport via ABC system
   H2O_H2O [cytosol] + ATP_C10H16N5O13P3 [cytosol] + ferric 2,3-dihydroxybenzoylserine_C10H10NO6Fe [extra Cellular] => H+ [cytosol] + ferric 2,3-dihydroxybenzoylserine_C10H10NO6Fe [cytosol] + Phosphate_H3O4P [cytosol] + ADP_C10H15N5O10P2 [cytosol]

16. Release of Fe(III) from ferric 2,3-dihydroxybenzoylserine
   ferric 2,3-dihydroxybenzoylserine_C10H10NO6Fe => 2,3-dihydroxybenzoylserine_C10H10NO6 + Fe3+_Fe  (cytosol)

17. Nickel transport via ABC system (uptake, periplasm), EC 3.6.3.24
   nickel [extra Cellular] + H2O_H2O [cytosol] + ATP_C10H16N5O13P3 [cytosol] => nickel [cytosol] + H+ [cytosol] + Phosphate_H3O4P [cytosol] + ADP_C10H15N5O10P2 [cytosol]

18. Ferric-dicitrate transport via ABC system
   H2O_H2O [cytosol] + ATP_C10H16N5O13P3 [cytosol] + Fe(III)hydroxamate_C9H18O6N3Fe [extra Cellular] => H+ [cytosol] + Phosphate_H3O4P [cytosol] + ADP_C10H15N5O10P2 [cytosol] + Fe(III)hydroxamate_C9H18O6N3Fe [cytosol]

19. Ferroxamine transport via ABC system
   ferroxamine [extra Cellular] + H2O_H2O [cytosol] + ATP_C10H16N5O13P3 [cytosol] => H+ [cytosol] + ferroxamine [cytosol] + Phosphate_H3O4P [cytosol] + ADP_C10H15N5O10P2 [cytosol]

20. Ferroxamine reductase
   Reduced FMN_C17H21N4O9P + 2 ferroxamine => 2 ferroxamine minus Fe(3)_C25H46N6O8 + 2 H+ + FMN_C17H21N4O9P + 2 Fe2+_Fe  (cytosol)

21. Ferroxamine (minus Fe3) secretion (to periplasm)
   ferroxamine minus Fe(3)_C25H46N6O8 [cytosol] + H+ [extra Cellular] => ferroxamine minus Fe(3)_C25H46N6O8 [extra Cellular] + H+ [cytosol]

22. Ferroxamine reductase
   Flavin adenine dinucleotide reduced_C27H35N9O15P2 + 2 ferroxamine => 2 ferroxamine minus Fe(3)_C25H46N6O8 + 2 H+ + Flavin adenine dinucleotide oxidized_C27H33N9O15P2 + 2 Fe2+_Fe  (cytosol)

23. Ferroxamine reductase
   Reduced riboflavin_C17H22N4O6 + 2 ferroxamine => Riboflavin_C17H20N4O6 + 2 ferroxamine minus Fe(3)_C25H46N6O8 + 2 H+ + 2 Fe2+_Fe  (cytosol)

24. Ferrichrome transport via ABC system, EC 3.6.3.34
   Ferrichrome [extra Cellular] + H2O_H2O [cytosol] + ATP_C10H16N5O13P3 [cytosol] => Ferrichrome [cytosol] + H+ [cytosol] + Phosphate_H3O4P [cytosol] + ADP_C10H15N5O10P2 [cytosol]

25. Ferrichrome reductase
   Flavin adenine dinucleotide reduced_C27H35N9O15P2 + 2 Ferrichrome => 2 Ferrichrome minus Fe(III)_C27H42N9O12 + 2 H+ + Flavin adenine dinucleotide oxidized_C27H33N9O15P2 + 2 Fe2+_Fe  (cytosol)

26. Ferrichrome (minus Fe) secretion (to periplasm)
   Ferrichrome minus Fe(III)_C27H42N9O12 [cytosol] + H+ [extra Cellular] => H+ [cytosol] + Ferrichrome minus Fe(III)_C27H42N9O12 [extra Cellular]

27. Ferrichrome reductase
   Reduced FMN_C17H21N4O9P + 2 Ferrichrome => 2 Ferrichrome minus Fe(III)_C27H42N9O12 + 2 H+ + FMN_C17H21N4O9P + 2 Fe2+_Fe  (cytosol)

28. Ferrichrome reductase
   Reduced riboflavin_C17H22N4O6 + 2 Ferrichrome => Riboflavin_C17H20N4O6 + 2 Ferrichrome minus Fe(III)_C27H42N9O12 + 2 H+ + 2 Fe2+_Fe  (cytosol)

29. Sodium proton antiporter (H:NA is 2)
   2 H+ [extra Cellular] + Sodium_Na [cytosol] => 2 H+ [cytosol] + Sodium_Na [extra Cellular]

30. Cobalt (Co+2) ABC transporter
   H2O_H2O [cytosol] + ATP_C10H16N5O13P3 [cytosol] + Co2+_Co [extra Cellular] => H+ [cytosol] + Co2+_Co [cytosol] + Phosphate_H3O4P [cytosol] + ADP_C10H15N5O10P2 [cytosol]

31. Ammonia reversible transport
   Ammonium_H3N [extra Cellular] <=> Ammonium_H3N [cytosol]

32. Iron (II) transport via ABC system
   H2O_H2O [cytosol] + ATP_C10H16N5O13P3 [cytosol] + Fe2+_Fe [extra Cellular] => H+ [cytosol] + Phosphate_H3O4P [cytosol] + ADP_C10H15N5O10P2 [cytosol] + Fe2+_Fe [cytosol]

33. Copper (Cu +1) ABC transporter, EC 3.6.3.54
   H2O_H2O [cytosol] + ATP_C10H16N5O13P3 [cytosol] + Cu+_Cu [cytosol] => Cu+_Cu [extra Cellular] + H+ [cytosol] + Phosphate_H3O4P [cytosol] + ADP_C10H15N5O10P2 [cytosol]

34. Iron transport from ferric-dicitrate via ABC system
   H2O_H2O [cytosol] + Fe(III)dicitrate_C12H10FeO14 [extra Cellular] + ATP_C10H16N5O13P3 [cytosol] => 2 Citrate_C6H8O7 [cytosol] + H+ [cytosol] + Phosphate_H3O4P [cytosol] + ADP_C10H15N5O10P2 [cytosol] + Fe3+_Fe [cytosol]

35. Fe-enterobactin transport via ABC system, EC 3.6.3.34
   H2O_H2O [cytosol] + ATP_C10H16N5O13P3 [cytosol] + Fe-enterobactin_C30H27FeN3O15 [extra Cellular] => H+ [cytosol] + Phosphate_H3O4P [cytosol] + ADP_C10H15N5O10P2 [cytosol] + Fe-enterobactin_C30H27FeN3O15 [cytosol]

36. Iron (III) transport via ABC system (periplasm to cytoplasm), EC 3.6.3.30
   H2O_H2O [cytosol] + ATP_C10H16N5O13P3 [cytosol] + Fe3+_Fe [extra Cellular] => H+ [cytosol] + Phosphate_H3O4P [cytosol] + ADP_C10H15N5O10P2 [cytosol] + Fe3+_Fe [cytosol]

37. Magnesium (+2) transport in via diffusion
   magnesium_Mg [extra Cellular] => magnesium_Mg [cytosol]

Subsystem: Inorganic Ion Transport and Metabolism